A KEGG organism pathway
Organism: Sphingomonas piscis (Prokaryotes > Bacteria > Alphaproteobacteria > Sphingomonas)
Genes are placed on KEGG's reference pathway by orthology. The organism may not use every step.

Reaction sequence 1
1. UMP <=> UDP. ATP + UMP <=> ADP + UDP (R00158, EC 2.7.4.22). Catalysed by uridylate kinase: G7077_00140.
2. UDP <=> UTP. ATP + UDP <=> ADP + UTP (R00156, EC 2.7.4.6). Catalysed by nucleoside-diphosphate kinase: ndk (G7077_13675).
3. UTP => CTP. ATP + UTP + Ammonia <=> ADP + Orthophosphate + CTP (R00571, EC 6.3.4.2). Catalysed by CTP synthase: G7077_13520. Alternatively: ATP + UTP + L-Glutamine + H2O <=> ADP + Orthophosphate + CTP + L-Glutamate (R00573, EC 6.3.4.2). Catalysed by CTP synthase: G7077_13520.
4. CTP <=> CDP. ATP + CDP <=> ADP + CTP (R00570, EC 2.7.4.6). Catalysed by nucleoside-diphosphate kinase: ndk.

Reaction sequence 2
1. L-Aspartate => Iminoaspartate. L-Aspartate + Oxygen <=> Iminoaspartate + Hydrogen peroxide (R00481, EC 1.4.3.16). Catalysed by L-aspartate oxidase: nadB (G7077_06650).
2. Iminoaspartate => Quinolinate. Quinolinate + 2 H2O + Orthophosphate <=> Iminoaspartate + Glycerone phosphate (R04292, EC 2.5.1.72). Catalysed by quinolinate synthase: nadA (G7077_03380).
3. Quinolinate => Nicotinate D-ribonucleotide. Nicotinate D-ribonucleotide + Diphosphate + CO2 <=> Quinolinate + 5-Phospho-alpha-D-ribose 1-diphosphate (R03348, EC 2.4.2.19). Catalysed by nicotinate-nucleotide pyrophosphorylase (carboxylating): nadC (G7077_02285).
4. Nicotinate D-ribonucleotide => Deamino-NAD+. ATP + Nicotinate D-ribonucleotide <=> Diphosphate + Deamino-NAD+ (R03005, EC 2.7.7.18). Catalysed by nicotinate-nucleotide adenylyltransferase: G7077_05215.
5. Deamino-NAD+ => NAD+. ATP + Deamino-NAD+ + L-Glutamine + H2O <=> AMP + Diphosphate + NAD+ + L-Glutamate (R00257, EC 6.3.5.1). Catalysed by NAD+ synthase (glutamine-hydrolysing): G7077_03375.

Reaction sequence 3
1. GTP => (8S)-3',8-Cyclo-7,8-dihydroguanosine 5'-triphosphate. GTP + S-Adenosyl-L-methionine + Reduced acceptor <=> (8S)-3',8-Cyclo-7,8-dihydroguanosine 5'-triphosphate + 5'-Deoxyadenosine + L-Methionine + Acceptor (R09394, EC 4.1.99.22). Catalysed by GTP 3',8-cyclase: moaA (G7077_11950).
2. (8S)-3',8-Cyclo-7,8-dihydroguanosine 5'-triphosphate => Precursor Z. (8S)-3',8-Cyclo-7,8-dihydroguanosine 5'-triphosphate + H2O <=> Precursor Z + Diphosphate (R11372, EC 4.6.1.17). Catalysed by cyclic pyranopterin monophosphate synthase: moaC (G7077_11935).
3. Precursor Z => Molybdopterin. Precursor Z + 2 Thiocarboxy-[sulfur-carrier protein] <=> Molybdopterin + 2 Sulfur-carrier protein (R09395, EC 2.8.1.12). Catalysed by molybdopterin synthase catalytic subunit: G7077_11925.
4. Molybdopterin => Adenylated molybdopterin. ATP + Molybdopterin <=> Diphosphate + Adenylated molybdopterin (R09726, EC 2.7.7.75). Catalysed by molybdopterin adenylyltransferase: moaB (G7077_11930).
5. Adenylated molybdopterin => Molybdoenzyme molybdenum cofactor. Adenylated molybdopterin + Molybdate <=> Molybdoenzyme molybdenum cofactor + AMP + H2O (R09735, EC 2.10.1.1). Catalysed by molybdopterin molybdotransferase: G7077_11940.

Reaction sequence 4
1. IMP => N6-(1,2-Dicarboxyethyl)-AMP. GTP + IMP + L-Aspartate <=> GDP + Orthophosphate + N6-(1,2-Dicarboxyethyl)-AMP (R01135, EC 6.3.4.4). Catalysed by adenylosuccinate synthase: G7077_05670.
2. N6-(1,2-Dicarboxyethyl)-AMP => AMP. N6-(1,2-Dicarboxyethyl)-AMP <=> Fumarate + AMP (R01083, EC 4.3.2.2). Catalysed by adenylosuccinate lyase: G7077_11320.
3. AMP => ADP. ATP + AMP <=> 2 ADP (R00127, EC 2.7.4.3). Catalysed by adenylate kinase: G7077_10780.
4. ADP => ATP. ATP + NDP <=> ADP + Nucleoside triphosphate (R00331, EC 2.7.4.6). Catalysed by nucleoside-diphosphate kinase: ndk.

Reaction sequence 5
1. Tetrahydrofolate => 5,10-Methylenetetrahydrofolate. 5,10-Methylenetetrahydrofolate + Glycine + H2O <=> Tetrahydrofolate + L-Serine (R00945, EC 2.1.2.1). Catalysed by glycine hydroxymethyltransferase: G7077_00850.
2. 5,10-Methylenetetrahydrofolate <=> 5,10-Methenyltetrahydrofolate. 5,10-Methylenetetrahydrofolate + NADP+ <=> 5,10-Methenyltetrahydrofolate + NADPH (R01220, EC 1.5.1.5). Catalysed by methylenetetrahydrofolate dehydrogenase (NADP+) / methenyltetrahydrofolate cyclohydrolase: folD (G7077_05980).
3. 5,10-Methenyltetrahydrofolate <=> 10-Formyltetrahydrofolate. 5,10-Methenyltetrahydrofolate + H2O <=> 10-Formyltetrahydrofolate + H+ (R01655, EC 3.5.4.9). Catalysed by methylenetetrahydrofolate dehydrogenase (NADP+) / methenyltetrahydrofolate cyclohydrolase: folD.
4. 10-Formyltetrahydrofolate => Tetrahydrofolate. Tetrahydrofolate + Formate + ATP <=> ADP + Orthophosphate + 10-Formyltetrahydrofolate (R00943, EC 6.3.4.3). Catalysed by formate--tetrahydrofolate ligase: G7077_04770.

Reaction sequence 6 (genes listed for only part of it)
1. GTP => 2,5-Diamino-6-(5-phospho-D-ribosylamino)pyrimidin-4(3H)-one. GTP + 4 H2O <=> Formate + 2,5-Diamino-6-(5-phospho-D-ribosylamino)pyrimidin-4(3H)-one + 2 Orthophosphate (R00425, EC 3.5.4.25). Catalysed by GTP cyclohydrolase II: ribA (G7077_07045); 3,4-dihydroxy 2-butanone 4-phosphate synthase / GTP cyclohydrolase II: ribB (G7077_07325).
2. 2,5-Diamino-6-(5-phospho-D-ribosylamino)pyrimidin-4(3H)-one => 5-Amino-6-(5'-phosphoribosylamino)uracil. 2,5-Diamino-6-(5-phospho-D-ribosylamino)pyrimidin-4(3H)-one + H2O <=> 5-Amino-6-(5'-phosphoribosylamino)uracil + Ammonia (R03459, EC 3.5.4.26). Catalysed by diaminohydroxyphosphoribosylaminopyrimidine deaminase / 5-amino-6-(5-phosphoribosylamino)uracil reductase: ribD (G7077_07315).
3. 5-Amino-6-(5'-phosphoribosylamino)uracil => 5-Amino-6-(5'-phospho-D-ribitylamino)uracil. 5-Amino-6-(5'-phospho-D-ribitylamino)uracil + NADP+ <=> 5-Amino-6-(5'-phosphoribosylamino)uracil + NADPH + H+ (R03458, EC 1.1.1.193). Catalysed by diaminohydroxyphosphoribosylaminopyrimidine deaminase / 5-amino-6-(5-phosphoribosylamino)uracil reductase: ribD.
4. 5-Amino-6-(5'-phospho-D-ribitylamino)uracil => 5-Amino-6-(1-D-ribitylamino)uracil. Reaction R07280. No gene is listed for this step.
5. New starting compound: D-Ribulose 5-phosphate => L-3,4-Dihydroxybutan-2-one 4-phosphate. D-Ribulose 5-phosphate <=> L-3,4-Dihydroxybutan-2-one 4-phosphate + Formate (R07281, EC 4.1.99.12). Catalysed by 3,4-dihydroxy 2-butanone 4-phosphate synthase / GTP cyclohydrolase II: ribB.
6. 5-Amino-6-(1-D-ribitylamino)uracil + L-3,4-Dihydroxybutan-2-one 4-phosphate => 6,7-Dimethyl-8-(D-ribityl)lumazine. 5-Amino-6-(1-D-ribitylamino)uracil + L-3,4-Dihydroxybutan-2-one 4-phosphate <=> 6,7-Dimethyl-8-(D-ribityl)lumazine + 2 H2O + Orthophosphate (R04457, EC 2.5.1.78). Catalysed by 6,7-dimethyl-8-ribityllumazine synthase: G7077_07330.
7. 6,7-Dimethyl-8-(D-ribityl)lumazine => Riboflavin. 2 6,7-Dimethyl-8-(D-ribityl)lumazine <=> Riboflavin + 5-Amino-6-(1-D-ribitylamino)uracil (R00066, EC 2.5.1.9). Catalysed by riboflavin synthase: G7077_07320.
8. Riboflavin => FMN. ATP + Riboflavin <=> ADP + FMN (R00549, EC 2.7.1.26). Catalysed by riboflavin kinase / FMN adenylyltransferase: G7077_04900.
9. FMN => FAD. ATP + FMN <=> Diphosphate + FAD (R00161, EC 2.7.7.2). Catalysed by riboflavin kinase / FMN adenylyltransferase: G7077_04900.

Reaction sequence 7 (genes listed for only part of it)
1. L-Glutamate => L-Glutamyl-tRNA(Glu). tRNA(Glu) + L-Glutamate + ATP <=> L-Glutamyl-tRNA(Glu) + Diphosphate + AMP (R05578, EC 6.1.1.17). Catalysed by glutamyl-tRNA synthetase: G7077_07300.
2. L-Glutamyl-tRNA(Glu) => (S)-4-Amino-5-oxopentanoate. Reaction R04109. No gene is listed for this step.
3. (S)-4-Amino-5-oxopentanoate => 5-Aminolevulinate. Reaction R02272. No gene is listed for this step.
4. 5-Aminolevulinate => Porphobilinogen. 2 5-Aminolevulinate <=> Porphobilinogen + 2 H2O (R00036, EC 4.2.1.24). Catalysed by porphobilinogen synthase: hemB (G7077_02845).
5. Porphobilinogen => Hydroxymethylbilane. 4 Porphobilinogen + H2O <=> Hydroxymethylbilane + 4 Ammonia (R00084, EC 2.5.1.61). Catalysed by hydroxymethylbilane synthase: hemC (G7077_06745).
6. Hydroxymethylbilane => Uroporphyrinogen III. Hydroxymethylbilane <=> Uroporphyrinogen III + H2O (R03165, EC 4.2.1.75). Catalysed by uroporphyrinogen-III synthase: G7077_06750.
7. Uroporphyrinogen III => Coproporphyrinogen III. Uroporphyrinogen III <=> Coproporphyrinogen III + 4 CO2 (R03197, EC 4.1.1.37). Catalysed by uroporphyrinogen decarboxylase: G7077_07135.
8. Coproporphyrinogen III => Protoporphyrinogen IX. Coproporphyrinogen III + Oxygen <=> Protoporphyrinogen IX + 2 CO2 + 2 H2O (R03220, EC 1.3.3.3). Catalysed by coproporphyrinogen III oxidase: hemF (G7077_01190).
9. Protoporphyrinogen IX => Protoporphyrin. Protoporphyrinogen IX + 3 Acceptor <=> Protoporphyrin + 3 Reduced acceptor (R12605, EC 1.3.99.-). Catalysed by protoporphyrinogen IX oxidase: G7077_07130.
10. Protoporphyrin => Heme. Protoporphyrin + Fe2+ <=> Heme + 2 H+ (R00310, EC 4.98.1.1). Catalysed by protoporphyrin/coproporphyrin ferrochelatase: G7077_09015.

Reaction sequence 8
1. L-Glutamine => Carbamoyl phosphate. 2 ATP + L-Glutamine + HCO3- + H2O <=> 2 ADP + Orthophosphate + L-Glutamate + Carbamoyl phosphate (R00575, EC 6.3.5.5). Catalysed by carbamoyl-phosphate synthase large subunit: carB (G7077_00575); carbamoyl-phosphate synthase small subunit: carA (G7077_00585).
2. Carbamoyl phosphate => N-Carbamoyl-L-aspartate. Carbamoyl phosphate + L-Aspartate <=> Orthophosphate + N-Carbamoyl-L-aspartate (R01397, EC 2.1.3.2). Catalysed by aspartate carbamoyltransferase catalytic subunit: G7077_12225.
3. N-Carbamoyl-L-aspartate => (S)-Dihydroorotate. (S)-Dihydroorotate + H2O <=> N-Carbamoyl-L-aspartate (R01993, EC 3.5.2.3). Catalysed by dihydroorotase: pyrC (G7077_07590).
4. (S)-Dihydroorotate => Orotate. (S)-Dihydroorotate + Quinone <=> Orotate + Hydroquinone (R01868, EC 1.3.5.2). Catalysed by dihydroorotate dehydrogenase: G7077_06120.
5. Orotate + 5-Phospho-alpha-D-ribose 1-diphosphate => Orotidine 5'-phosphate. Orotidine 5'-phosphate + Diphosphate <=> Orotate + 5-Phospho-alpha-D-ribose 1-diphosphate (R01870, EC 2.4.2.10). Catalysed by orotate phosphoribosyltransferase: G7077_08225.
6. Orotidine 5'-phosphate => UMP. Orotidine 5'-phosphate <=> UMP + CO2 (R00965, EC 4.1.1.23). Catalysed by orotidine-5'-phosphate decarboxylase: pyrF (G7077_09390).

Reaction sequence 9 (genes listed for only part of it)
1. Malonyl-[acyl-carrier protein] => Malonyl-[acp] methyl ester. Reaction R09543. No gene is listed for this step.
2. Malonyl-[acp] methyl ester => 3-Ketoglutaryl-[acp] methyl ester. Reaction R10115. No gene is listed for this step.
3. 3-Ketoglutaryl-[acp] methyl ester => 3-Hydroxyglutaryl-[acp] methyl ester. 3-Ketoglutaryl-[acp] methyl ester + NADPH + H+ <=> 3-Hydroxyglutaryl-[acp] methyl ester + NADP+ (R10116, EC 1.1.1.100). Catalysed by 3-oxoacyl-[acyl-carrier protein] reductase: G7077_04775, G7077_05350, fabG (G7077_11295).
4. 3-Hydroxyglutaryl-[acp] methyl ester => Enoylglutaryl-[acp] methyl ester. 3-Hydroxyglutaryl-[acp] methyl ester <=> Enoylglutaryl-[acp] methyl ester + H2O (R10117, EC 4.2.1.59). Catalysed by 3-hydroxyacyl-[acyl-carrier-protein] dehydratase: fabZ (G7077_00180).
5. Enoylglutaryl-[acp] methyl ester => Glutaryl-[acp] methyl ester. Enoylglutaryl-[acp] methyl ester + NADPH + H+ <=> Glutaryl-[acp] methyl ester + NADP+ (R10118, EC 1.3.1.10). Catalysed by enoyl-[acyl-carrier protein] reductase I: fabI (G7077_05675).
6. Glutaryl-[acp] methyl ester => 3-Ketopimeloyl-[acp] methyl ester. Reaction R10119. No gene is listed for this step.
7. 3-Ketopimeloyl-[acp] methyl ester => 3-Hydroxypimeloyl-[acp] methyl ester. 3-Ketopimeloyl-[acp] methyl ester + NADPH + H+ <=> 3-Hydroxypimeloyl-[acp] methyl ester + NADP+ (R10120, EC 1.1.1.100). Catalysed by 3-oxoacyl-[acyl-carrier protein] reductase: G7077_04775, G7077_05350, fabG.
8. 3-Hydroxypimeloyl-[acp] methyl ester => Enoylpimeloyl-[acp] methyl ester. 3-Hydroxypimeloyl-[acp] methyl ester <=> Enoylpimeloyl-[acp] methyl ester + H2O (R10121, EC 4.2.1.59). Catalysed by 3-hydroxyacyl-[acyl-carrier-protein] dehydratase: fabZ.
9. Enoylpimeloyl-[acp] methyl ester => Pimeloyl-[acyl-carrier protein] methyl ester. Enoylpimeloyl-[acp] methyl ester + NADPH + H+ <=> Pimeloyl-[acyl-carrier protein] methyl ester + NADP+ (R10122, EC 1.3.1.10). Catalysed by enoyl-[acyl-carrier protein] reductase I: fabI.
10. Pimeloyl-[acyl-carrier protein] methyl ester => Pimeloyl-[acyl-carrier protein]. Reaction R09725. No gene is listed for this step.

Reaction sequence 10 (genes listed for only part of it)
1. L-Glutamyl-tRNA(Glu) => (S)-4-Amino-5-oxopentanoate. Reaction R04109. No gene is listed for this step.
2. (S)-4-Amino-5-oxopentanoate => 5-Aminolevulinate. Reaction R02272. No gene is listed for this step.
3. 5-Aminolevulinate => Porphobilinogen. Reaction R00036 (hemB), as in step 4 of reaction sequence 7.
4. Porphobilinogen => Hydroxymethylbilane. Reaction R00084 (hemC), as in step 5 of reaction sequence 7.
5. Hydroxymethylbilane => Uroporphyrinogen III. Reaction R03165 (G7077_06750), as in step 6 of reaction sequence 7.
6. Uroporphyrinogen III => Precorrin 2. 2 S-Adenosyl-L-methionine + Uroporphyrinogen III <=> 2 S-Adenosyl-L-homocysteine + Precorrin 2 (R03194, EC 2.1.1.107). Catalysed by uroporphyrin-III C-methyltransferase / precorrin-2 dehydrogenase / sirohydrochlorin ferrochelatase: cobA (G7077_04660).
7. Precorrin 2 => Sirohydrochlorin. Precorrin 2 + NAD+ <=> Sirohydrochlorin + NADH + H+ (R03947, EC 1.3.1.76). Catalysed by uroporphyrin-III C-methyltransferase / precorrin-2 dehydrogenase / sirohydrochlorin ferrochelatase: cobA.
8. Sirohydrochlorin => Siroheme. Siroheme + 2 H+ <=> Fe2+ + Sirohydrochlorin (R02864, EC 4.99.1.4). Catalysed by uroporphyrin-III C-methyltransferase / precorrin-2 dehydrogenase / sirohydrochlorin ferrochelatase: cobA.

Reaction sequence 11 (genes listed for only part of it)
1. Chorismate <=> 4-Hydroxybenzoate. Reaction R01302. No gene is listed for this step.
2. 4-Hydroxybenzoate + all-trans-Polyprenyl diphosphate => 4-Hydroxy-3-polyprenylbenzoate. all-trans-Polyprenyl diphosphate + 4-Hydroxybenzoate <=> 4-Hydroxy-3-polyprenylbenzoate + Diphosphate (R05000, EC 2.5.1.39). Catalysed by 4-hydroxybenzoate polyprenyltransferase: G7077_09790.
3. 4-Hydroxy-3-polyprenylbenzoate => 2-Polyprenylphenol. Reaction R04985. No gene is listed for this step.
4. 2-Polyprenylphenol => 2-Polyprenyl-6-hydroxyphenol. Reaction R08768. No gene is listed for this step.
5. 2-Polyprenyl-6-hydroxyphenol => 2-Polyprenyl-6-methoxyphenol. 2-Polyprenyl-6-hydroxyphenol + S-Adenosyl-L-methionine <=> 2-Polyprenyl-6-methoxyphenol + S-Adenosyl-L-homocysteine (R08769, EC 2.1.1.222). Catalysed by 2-polyprenyl-6-hydroxyphenyl methylase / 3-demethylubiquinone-9 3-methyltransferase: ubiG (G7077_05165).
6. 2-Polyprenyl-6-methoxyphenol => 2-Methoxy-6-all-trans-polyprenyl-1,4-benzoquinol. 2-Polyprenyl-6-methoxyphenol + Oxygen <=> 2-Methoxy-6-all-trans-polyprenyl-1,4-benzoquinol + H2O (R12658, EC 1.14.13.-). Catalysed by 2-octaprenyl-6-methoxyphenol hydroxylase: G7077_07025.
7. 2-Methoxy-6-all-trans-polyprenyl-1,4-benzoquinol => 5-Methoxy-2-methyl-3-(all-trans-polyprenyl)benzene-1,4-diol. Reaction R09737. No gene is listed for this step.
8. 5-Methoxy-2-methyl-3-(all-trans-polyprenyl)benzene-1,4-diol => 3-Demethylubiquinol. 5-Methoxy-2-methyl-3-(all-trans-polyprenyl)benzene-1,4-diol + Reduced acceptor + Oxygen <=> 3-Demethylubiquinol + Acceptor + H2O (R12067, EC 1.14.99.60). Catalysed by 3-demethoxyubiquinol 3-hydroxylase: G7077_05245.
9. 3-Demethylubiquinol => Ubiquinol. S-Adenosyl-L-methionine + 3-Demethylubiquinol <=> S-Adenosyl-L-homocysteine + Ubiquinol (R12657, EC 2.1.1.64). Catalysed by 2-polyprenyl-6-hydroxyphenyl methylase / 3-demethylubiquinone-9 3-methyltransferase: ubiG.

Reaction sequence 12 (genes listed for only part of it)
1. D-Erythrose 4-phosphate <=> 4-Phospho-D-erythronate. Reaction R01825. No gene is listed for this step.
2. 4-Phospho-D-erythronate <=> 2-Oxo-3-hydroxy-4-phosphobutanoate. Reaction R04210. No gene is listed for this step.
3. 2-Oxo-3-hydroxy-4-phosphobutanoate <=> O-Phospho-4-hydroxy-L-threonine. O-Phospho-4-hydroxy-L-threonine + 2-Oxoglutarate <=> 2-Oxo-3-hydroxy-4-phosphobutanoate + L-Glutamate (R05085, EC 2.6.1.52). Catalysed by phosphoserine aminotransferase: G7077_05655.
4. O-Phospho-4-hydroxy-L-threonine => 2-Amino-3-oxo-4-phosphonooxybutyrate. O-Phospho-4-hydroxy-L-threonine + NAD+ <=> 2-Amino-3-oxo-4-phosphonooxybutyrate + NADH + H+ (R05681, EC 1.1.1.262). Catalysed by 4-hydroxythreonine-4-phosphate dehydrogenase: pdxA (G7077_13650).
5. 2-Amino-3-oxo-4-phosphonooxybutyrate => 3-Amino-2-oxopropyl phosphate. 2-Amino-3-oxo-4-phosphonooxybutyrate <=> 3-Amino-2-oxopropyl phosphate + CO2 (R07406, EC 1.1.1.262). Catalysed by 4-hydroxythreonine-4-phosphate dehydrogenase: pdxA.
6. 3-Amino-2-oxopropyl phosphate => Pyridoxine phosphate. 3-Amino-2-oxopropyl phosphate + 1-Deoxy-D-xylulose 5-phosphate <=> Pyridoxine phosphate + Orthophosphate + 2 H2O (R05838, EC 2.6.99.2). Catalysed by pyridoxine 5-phosphate synthase: G7077_08220.
7. Pyridoxine phosphate => Pyridoxal phosphate. Pyridoxine phosphate + Oxygen <=> Hydrogen peroxide + Pyridoxal phosphate (R00278, EC 1.4.3.5). Catalysed by pyridoxamine 5'-phosphate oxidase: pdxH (G7077_05690).

Reaction sequence 13 (genes listed for only part of it)
1. GTP => 2,5-Diamino-6-(5-phospho-D-ribosylamino)pyrimidin-4(3H)-one. Reaction R00425 (ribA, ribB), as in step 1 of reaction sequence 6.
2. 2,5-Diamino-6-(5-phospho-D-ribosylamino)pyrimidin-4(3H)-one => Dihydroneopterin phosphate. Reaction R11072. No gene is listed for this step.
3. Dihydroneopterin phosphate => 7,8-Dihydroneopterin. Reaction R04621. No gene is listed for this step.
4. 7,8-Dihydroneopterin => 6-(Hydroxymethyl)-7,8-dihydropterin. 7,8-Dihydroneopterin <=> Glycolaldehyde + 6-(Hydroxymethyl)-7,8-dihydropterin (R03504, EC 4.1.2.25). Catalysed by 7,8-dihydroneopterin aldolase/epimerase/oxygenase: G7077_11860.
5. 6-(Hydroxymethyl)-7,8-dihydropterin => 6-Hydroxymethyl-7,8-dihydropterin diphosphate. ATP + 6-(Hydroxymethyl)-7,8-dihydropterin <=> AMP + 6-Hydroxymethyl-7,8-dihydropterin diphosphate (R03503, EC 2.7.6.3). Catalysed by 2-amino-4-hydroxy-6-hydroxymethyldihydropteridine diphosphokinase: folK (G7077_00890).
6. From the product of step 4: 6-(Hydroxymethyl)-7,8-dihydropterin => Dihydropteroate. Reaction R03066. No gene is listed for this step.
7. From the product of step 5: 6-Hydroxymethyl-7,8-dihydropterin diphosphate => Dihydropteroate. Reaction R03067. No gene is listed for this step.
8. Dihydropteroate => Dihydrofolate. ATP + Dihydropteroate + L-Glutamate <=> ADP + Orthophosphate + Dihydrofolate (R02237, EC 6.3.2.12, 6.3.2.17). Catalysed by dihydrofolate synthase / folylpolyglutamate synthase: G7077_09380.
9. Dihydrofolate <=> Tetrahydrofolate. Tetrahydrofolate + NAD+ <=> Dihydrofolate + NADH + H+ (R00936, EC 1.5.1.3). Catalysed by dihydrofolate reductase: G7077_10785. Alternatively: Tetrahydrofolate + NADP+ <=> Dihydrofolate + NADPH + H+ (R00939, EC 1.5.1.3). Catalysed by dihydrofolate reductase: G7077_10785.

Reaction sequence 14 (genes listed for only part of it)
1. D-Glucose 1-phosphate => UDP-glucose. UTP + D-Glucose 1-phosphate <=> Diphosphate + UDP-glucose (R00289, EC 2.7.7.9). Catalysed by UTP--glucose-1-phosphate uridylyltransferase: galU (G7077_05935).
2. UDP-glucose => UDP-glucuronate. UDP-glucose + H2O + 2 NAD+ <=> UDP-glucuronate + 2 NADH + 2 H+ (R00286, EC 1.1.1.22). Catalysed by UDPglucose 6-dehydrogenase: G7077_12175.
3. UDP-glucuronate => beta-D-Glucuronoside. Reaction R01383. No gene is listed for this step.
4. beta-D-Glucuronoside => D-Glucuronate. H2O + beta-D-Glucuronoside <=> D-Glucuronate + Alcohol (R01478, EC 3.2.1.31). Catalysed by beta-glucuronidase: G7077_12760.
5. D-Glucuronate => L-Gulonate. Reaction R01481. No gene is listed for this step.
6. L-Gulonate => L-Gulono-1,4-lactone. L-Gulono-1,4-lactone + H2O <=> L-Gulonate (R02933, EC 3.1.1.17). Catalysed by gluconolactonase: G7077_03945.
7. L-Gulono-1,4-lactone => Ascorbate. Reaction R03184 then R00647 or R10053. No gene is listed for this step.

Reaction sequence 15 (genes listed for only part of it)
1. L-Valine <=> 3-Methyl-2-oxobutanoic acid. L-Valine + 2-Oxoglutarate <=> 3-Methyl-2-oxobutanoic acid + L-Glutamate (R01214, EC 2.6.1.42). Catalysed by branched-chain amino acid aminotransferase: G7077_02175, G7077_04760.
2. 3-Methyl-2-oxobutanoic acid => 2-Dehydropantoate. 5,10-Methylenetetrahydrofolate + 3-Methyl-2-oxobutanoic acid + H2O <=> Tetrahydrofolate + 2-Dehydropantoate (R01226, EC 2.1.2.11). Catalysed by 3-methyl-2-oxobutanoate hydroxymethyltransferase: panB (G7077_10175).
3. 2-Dehydropantoate => (R)-Pantoate. Reaction R02472. No gene is listed for this step.
4. New starting compound: L-Aspartate => beta-Alanine. L-Aspartate <=> beta-Alanine + CO2 (R00489, EC 4.1.1.11). Catalysed by aspartate 1-decarboxylase: G7077_13535.
5. (R)-Pantoate + beta-Alanine => Pantothenate. ATP + (R)-Pantoate + beta-Alanine <=> AMP + Diphosphate + Pantothenate (R02473, EC 6.3.2.1). Catalysed by pantoate--beta-alanine ligase: G7077_08340.

Reaction sequence 16 (genes listed for only part of it)
1. Pantothenate => D-4'-Phosphopantothenate. ATP + Pantothenate <=> ADP + D-4'-Phosphopantothenate (R03018, EC 2.7.1.33). Catalysed by type III pantothenate kinase: G7077_13445.
2. D-4'-Phosphopantothenate => (R)-4'-Phosphopantothenoyl-L-cysteine. Reaction R04230 or R04231. No gene is listed for this step.
3. (R)-4'-Phosphopantothenoyl-L-cysteine => Pantetheine 4'-phosphate. Reaction R03269. No gene is listed for this step.
4. Pantetheine 4'-phosphate => Dephospho-CoA. ATP + Pantetheine 4'-phosphate <=> Diphosphate + Dephospho-CoA (R03035, EC 2.7.7.3). Catalysed by pantetheine-phosphate adenylyltransferase: coaD (G7077_01905).
5. Dephospho-CoA => CoA. ATP + Dephospho-CoA <=> ADP + CoA (R00130, EC 2.7.1.24). Catalysed by dephospho-CoA kinase: G7077_07145.

Reaction sequence 17 (genes listed for only part of it)
1. Glycine + NAD+ => ADP-5-ethyl-4-methylthiazole-2-carboxylate. Reaction R12026. No gene is listed for this step.
2. ADP-5-ethyl-4-methylthiazole-2-carboxylate => 2-(2-Carboxy-4-methylthiazol-5-yl)ethyl phosphate. Reaction R10711. No gene is listed for this step.
3. New starting compound: Aminoimidazole ribotide => 4-Amino-2-methyl-5-(phosphooxymethyl)pyrimidine. Aminoimidazole ribotide + S-Adenosyl-L-methionine <=> 4-Amino-2-methyl-5-(phosphooxymethyl)pyrimidine + 5'-Deoxyadenosine + L-Methionine + Formate + CO (R03472, EC 4.1.99.17). Catalysed by phosphomethylpyrimidine synthase: thiC (G7077_06500).
4. 4-Amino-2-methyl-5-(phosphooxymethyl)pyrimidine => 4-Amino-5-hydroxymethyl-2-methylpyrimidine diphosphate. ATP + 4-Amino-2-methyl-5-(phosphooxymethyl)pyrimidine <=> ADP + 4-Amino-5-hydroxymethyl-2-methylpyrimidine diphosphate (R04509, EC 2.7.4.7). Catalysed by hydroxymethylpyrimidine/phosphomethylpyrimidine kinase: thiD (G7077_12515).
5. 4-Amino-5-hydroxymethyl-2-methylpyrimidine diphosphate + 2-(2-Carboxy-4-methylthiazol-5-yl)ethyl phosphate => Thiamin monophosphate. 4-Amino-5-hydroxymethyl-2-methylpyrimidine diphosphate + 2-(2-Carboxy-4-methylthiazol-5-yl)ethyl phosphate <=> Thiamin monophosphate + Diphosphate + CO2 (R10712, EC 2.5.1.3). Catalysed by thiamine-phosphate pyrophosphorylase: G7077_13305.
6. Thiamin monophosphate => Thiamin diphosphate. Reaction R00617. No gene is listed for this step.

Reaction sequence 18 (genes listed for only part of it)
1. Octanoyl-[acp] => [Lipoyl-carrier protein E2]-N6-octanoyl-L-lysine. Reaction R12427. No gene is listed for this step.
2. [Lipoyl-carrier protein E2]-N6-octanoyl-L-lysine => Enzyme N6-(dihydrolipoyl)lysine. [Lipoyl-carrier protein E2]-N6-octanoyl-L-lysine + [Fe-S] cluster scaffold protein carrying a [4Fe-4S]2+ cluster + 2 S-Adenosyl-L-methionine + 2 Reduced [2Fe-2S] ferredoxin + 8 H+ <=> Enzyme N6-(dihydrolipoyl)lysine + [Fe-S] cluster scaffold protein + 2 Hydrogen sulfide + 4 Fe2+ + 2 L-Methionine + 2 5'-Deoxyadenosine + 2 Oxidized [2Fe-2S] ferredoxin (R12423, EC 2.8.1.8). Catalysed by lipoyl synthase: lipA (G7077_00315).
3. From the substrate of step 1: Octanoyl-[acp] => [Glycine cleavage system H]-N6-octanoyl-L-lysine. Reaction R12428. No gene is listed for this step.
4. [Glycine cleavage system H]-N6-octanoyl-L-lysine => Dihydrolipoylprotein. [Glycine cleavage system H]-N6-octanoyl-L-lysine + [Fe-S] cluster scaffold protein carrying a [4Fe-4S]2+ cluster + 2 S-Adenosyl-L-methionine + 2 Reduced [2Fe-2S] ferredoxin + 8 H+ <=> Dihydrolipoylprotein + [Fe-S] cluster scaffold protein + 2 Hydrogen sulfide + 4 Fe2+ + 2 L-Methionine + 2 5'-Deoxyadenosine + 2 Oxidized [2Fe-2S] ferredoxin (R12424, EC 2.8.1.8). Catalysed by lipoyl synthase: lipA.

Further reactions
- Hydrogenobyrinate a,c diamide => Cob(II)yrinate a,c diamide. Hydrogenobyrinate a,c diamide + Cobalt ion + ATP + H2O <=> Cob(II)yrinate a,c diamide + Orthophosphate + ADP + H+ (R05227, EC 6.6.1.2). Catalysed by cobaltochelatase CobS: cobS (G7077_08725); cobaltochelatase CobT: cobT (G7077_08735).
- 1-Deoxy-D-xylulose 5-phosphate + Iminoglycine + Thiocarboxy-[sulfur-carrier protein] => 2-[(2R,5Z)-2-Carboxy-4-methylthiazol-5(2H)-ylidene]ethyl phosphate. 1-Deoxy-D-xylulose 5-phosphate + Iminoglycine + Thiocarboxy-[sulfur-carrier protein] <=> 2-[(2R,5Z)-2-Carboxy-4-methylthiazol-5(2H)-ylidene]ethyl phosphate + Sulfur-carrier protein + 2 H2O (R10247, EC 2.8.1.10). Catalysed by thiazole synthase: G7077_03505.
- Cob(II)yrinate a,c diamide => Adenosyl cobyrinate a,c diamide. 2 ATP + 2 Cob(II)yrinate a,c diamide + [Reduced NADPH---hemoprotein reductase] <=> 2 Triphosphate + 2 Adenosyl cobyrinate a,c diamide + [Oxidized NADPH---hemoprotein reductase] (R12184, EC 2.5.1.17). Catalysed by cob(I)alamin adenosyltransferase: G7077_05955.
- Coproporphyrin III => Fe-coproporphyrin III. Fe-coproporphyrin III + 2 H+ <=> Coproporphyrin III + Fe2+ (R11329, EC 4.99.1.9). Catalysed by protoporphyrin/coproporphyrin ferrochelatase: G7077_09015.
- D-Fructose 6-phosphate => D-Mannose 6-phosphate. D-Mannose 6-phosphate <=> D-Fructose 6-phosphate (R00772, EC 5.3.1.8). Catalysed by mannose-6-phosphate isomerase: G7077_09470.
- Glycine => 5-Aminolevulinate. Succinyl-CoA + Glycine <=> 5-Aminolevulinate + CoA + CO2 (R00830, EC 2.3.1.37). Catalysed by 5-aminolevulinate synthase: hemA (G7077_00835).
- Thiamin monophosphate => Thiamine. Thiamin monophosphate + H2O <=> Thiamine + Orthophosphate (R02135, EC 3.1.3.1). Catalysed by alkaline phosphatase: G7077_02900.
- gamma-L-Glutamyl-L-cysteine => Glutathione. ATP + gamma-L-Glutamyl-L-cysteine + Glycine <=> ADP + Orthophosphate + Glutathione (R00497, EC 6.3.2.3). Catalysed by glutathione synthase: gshB (G7077_12060).
- 7,8-Dihydroneopterin 3'-triphosphate => 7,8-Dihydroneopterin. 7,8-Dihydroneopterin 3'-triphosphate + 3 H2O <=> 7,8-Dihydroneopterin + 3 Orthophosphate (R04620, EC 3.1.3.1). Catalysed by alkaline phosphatase: G7077_02900; alkaline phosphatase D: G7077_03620.
- Heme => Heme O. Heme + H2O + trans,trans-Farnesyl diphosphate <=> Heme O + Diphosphate (R07411, EC 2.5.1.141). Catalysed by heme o synthase: G7077_08560.
- Heme O => Heme A. Heme O + H2O + 2 Acceptor <=> Heme A + 2 Reduced acceptor (R07412, EC 1.17.99.9). Catalysed by heme a synthase: G7077_01425.
- GTP => 7,8-Dihydroneopterin 3'-triphosphate. GTP + H2O <=> 7,8-Dihydroneopterin 3'-triphosphate + Formate (R00424, EC 3.5.4.16). Catalysed by GTP cyclohydrolase IA: folE (G7077_02420).
- 4-Methyl-5-(2-phosphooxyethyl)thiazole + 4-Amino-5-hydroxymethyl-2-methylpyrimidine diphosphate => Thiamin monophosphate. 4-Amino-5-hydroxymethyl-2-methylpyrimidine diphosphate + 4-Methyl-5-(2-phosphooxyethyl)thiazole <=> Diphosphate + Thiamin monophosphate (R03223, EC 2.5.1.3). Catalysed by thiamine-phosphate pyrophosphorylase: G7077_13305.
- NAD+ => NADP+. ATP + NAD+ <=> ADP + NADP+ (R00104, EC 2.7.1.23). Catalysed by NAD+ kinase: G7077_13170.
- Dihydrofolate <=> Folate. Dihydrofolate + NAD+ <=> Folate + NADH + H+ (R02235, EC 1.5.1.3). Catalysed by dihydrofolate reductase: G7077_10785.
- Folate => Tetrahydrofolate. Tetrahydrofolate + 2 NAD+ <=> Folate + 2 NADH + 2 H+ (R00937, EC 1.5.1.3). Catalysed by dihydrofolate reductase: G7077_10785.
- Tetrahydrofolate <=> THF-L-glutamate. ATP + Tetrahydrofolate + L-Glutamate <=> ADP + Orthophosphate + THF-L-glutamate (R00942, EC 6.3.2.17). Catalysed by dihydrofolate synthase / folylpolyglutamate synthase: G7077_09380.
- Folate => Tetrahydrofolate. Tetrahydrofolate + 2 NADP+ <=> Folate + 2 NADPH + 2 H+ (R00940, EC 1.5.1.3). Catalysed by dihydrofolate reductase: G7077_10785.
- Dihydrofolate <=> Folate. Dihydrofolate + NADP+ <=> Folate + NADPH + H+ (R02236, EC 1.5.1.3). Catalysed by dihydrofolate reductase: G7077_10785.
- UDP-glucuronate <=> UDP-D-galacturonate (R01385, EC 5.1.3.6). Catalysed by UDP-glucuronate 4-epimerase: G7077_12750.
- 4-Amino-5-hydroxymethyl-2-methylpyrimidine => 4-Amino-2-methyl-5-(phosphooxymethyl)pyrimidine. ATP + 4-Amino-5-hydroxymethyl-2-methylpyrimidine <=> ADP + 4-Amino-2-methyl-5-(phosphooxymethyl)pyrimidine (R03471, EC 2.7.1.49). Catalysed by hydroxymethylpyrimidine/phosphomethylpyrimidine kinase: thiD.
- Enzyme N6-(dihydrolipoyl)lysine <=> Enzyme N6-(lipoyl)lysine. Enzyme N6-(dihydrolipoyl)lysine + NAD+ <=> Enzyme N6-(lipoyl)lysine + NADH + H+ (R07618, EC 1.8.1.4). Catalysed by dihydrolipoyl dehydrogenase: lpdA (G7077_10470), lpdA (G7077_10605).
- L-Methionine => S-Adenosyl-L-methionine. Orthophosphate + Diphosphate + S-Adenosyl-L-methionine <=> ATP + L-Methionine + H2O (R00177, EC 2.5.1.6). Catalysed by S-adenosylmethionine synthetase: G7077_04270.
- Cob(I)alamin => Cobamide coenzyme. ATP + Cob(I)alamin <=> Triphosphate + Cobamide coenzyme (R01492, EC 2.5.1.17). Catalysed by cob(I)alamin adenosyltransferase: G7077_05955.
- 3-(4-Hydroxyphenyl)pyruvate => Homogentisate. 3-(4-Hydroxyphenyl)pyruvate + Oxygen <=> Homogentisate + CO2 (R02521, EC 1.13.11.27). Catalysed by 4-hydroxyphenylpyruvate dioxygenase: hppD (G7077_07620).
- L-Cysteine => [Enzyme]-S-sulfanylcysteine. [Enzyme]-cysteine + L-Cysteine <=> [Enzyme]-S-sulfanylcysteine + L-Alanine (R07460, EC 2.8.1.7). Catalysed by cysteine desulfurase: G7077_00365, G7077_00370.
- 7,8-Dihydrobiopterin => Tetrahydrobiopterin. Tetrahydrobiopterin + NADP+ <=> 7,8-Dihydrobiopterin + NADPH + H+ (R11765, EC 1.5.1.3). Catalysed by dihydrofolate reductase: G7077_10785.
- THF-polyglutamate <=> THF-polyglutamate. ATP + THF-polyglutamate(n) + L-Glutamate <=> ADP + Orthophosphate + THF-polyglutamate(n+1) (R04241, EC 6.3.2.17). Catalysed by dihydrofolate synthase / folylpolyglutamate synthase: G7077_09380.

The pathway described above: Biosynthesis of cofactors - Sphingomonas piscis
KEGG pathway spii01240
Class: Pathway map

Modules complete in this genome
- Adenine ribonucleotide biosynthesis, IMP => ADP,ATP (M00049)
- Pyrimidine ribonucleotide biosynthesis, UMP => UDP/UTP,CDP/CTP (M00052)
- C1-unit interconversion, prokaryotes (M00140)
- NAD biosynthesis, aspartate => quinolinate => NAD (M00115)
- Molybdenum cofactor biosynthesis, GTP => molybdenum cofactor (M00880)
